One subsystem of ER (cumbof/muODE), a genome-scale metabolic model of an organism or community that the file does not name: 10 reactions and 5 genes.

reaction | equation | compartment | EC | gene rule | PMID
acetyl-CoA:phosphate acetyltransferase | Phosphate + Acetyl-CoA ⇌ CoA + Acetylphosphate | cytosol | 2.3.1.8 | CP001107_1_1255 | -
ATP:acetate phosphotransferase | ATP + Acetate ⇌ ADP + Acetylphosphate | cytosol | 2.7.2.1 | CP001107_1_1303 | -
5,10-methylenetetrahydrofolate:NADP+ oxidoreductase | NADP + 5-10-Methylenetetrahydrofolate ⇌ NADPH + 5-10-Methenyltetrahydrofolate | cytosol | 1.5.1.5 | CP001107_1_1730 | -
5,10-Methenyltetrahydrofolate 5-hydrolase(decyclizing) | H2O + 5-10-Methenyltetrahydrofolate ⇌ H+ + 10-Formyltetrahydrofolate | cytosol | 3.5.4.9 | CP001107_1_1730 | -
ATP:propanoate phosphotransferase | ATP + Propionate ⇌ ADP + Propionyl phosphate | cytosol | 2.7.2.15, 2.7.2.1 | CP001107_1_1303 | -
pyruvate ferredoxin oxidoreductase | H+ + CO2 + Acetyl-CoA + 2 Reducedferredoxin ⇌ Pyruvate + CoA + 2 Oxidizedferredoxin | cytosol | 1.2.7.1 | - | -
2-iminopropanoate deaminase | H2O + 2-iminiopropanoate → Pyruvate + NH3 | cytosol | 3.5.99.10 | - | -
L-serine ammonia-lyase | L-Serine → Pyruvate + NH3 | cytosol | 4.3.1.19 | CP001107_1_1312 | -
5,10-Methylenetetrahydrofolate:glycine hydroxymethyltransferase | H2O + Glycine + 5-10-Methylenetetrahydrofolate ⇌ L-Serine + Tetrahydrofolate | cytosol | 2.1.2.1 | CP001107_1_972 | -
5,10-methylenetetrahydromethanopterin:glycine hydroxymethyltransferase | L-Serine + H4MPT → H2O + Glycine + 5,10-Methylenetetrahydromethanopterin | cytosol | 2.1.2.1 | CP001107_1_972 | - Closed in the default model.

Subsystem: purine nucleobases degradation II (anaerobic)